Arnold2014_fum2_Cold_Loopless_tpt1 (HAHerrmann/FluxSamplingCol0Fum2): lysine synthesis
Organism: Arabidopsis thaliana
7 reactions and 11 genes.

reaction | equation | compartment | EC | gene rule | PMID
Asp-SeA dehydrogenase | Aspartyl-4-phosphate + H+, proton + NADPH → Aspartate 4-semialdehyde + Orthophosphate + NADP+ | chloroplast | 1.2.1.11 | 2*(AT1G14810) | -
DHD synthase | Pyruvate + Aspartate 4-semialdehyde → H+, proton + 2 H2O, water + 2,3-Dihydrodipicolinate | chloroplast | 4.2.1.52 | DHDPS2 [AT2G45440] or DHDPS1 [AT3G60880] | - Closed in the default model.
DHD reductase | H+, proton + 2,3-Dihydrodipicolinate + NADH → NAD+ + 2,3,4,5-Tetrahydrodipicolinate | chloroplast | 1.3.1.26, 1.17.1.8 | CRR1 [AT5G52100] or AT3G59890 or AT2G44040 | - Closed in the default model.
DAP aminotransferase | 2,3,4,5-Tetrahydrodipicolinate + Glutamate + H+, proton + H2O, water → alpha-Ketoglutarate, 2-Oxoglutarate + Diaminopimelate | chloroplast | 2.6.1.83 | 2*(AGD2 [AT4G33680]) | - Closed in the default model.
DAP epimerase | Diaminopimelate → meso-Diaminopimelate | chloroplast | 5.1.1.7 | AT3G53580 | - Closed in the default model.
DAP decarboxylase | H+, proton + meso-Diaminopimelate → CO2, carbon dioxide + Lysine | chloroplast | 4.1.1.20 | AT3G14390 or AT5G11880 | - Closed in the default model.
DHD reductase | H+, proton + 2,3-Dihydrodipicolinate + NADPH → NADP+ + 2,3,4,5-Tetrahydrodipicolinate | chloroplast | 1.3.1.26, 1.17.1.8 | CRR1 [AT5G52100] or AT3G59890 or AT2G44040 | - Closed in the default model.